Benzoxazinoid biosynthesis in Geobacillus sp. (strain Y412MC52)
Subsystem of Path2Models BMID000000141119, a genome-scale metabolic model of Geobacillus sp. (strain Y412MC52). It holds 1 reaction and 4 genes.
The model assigns no subsystems; reactions are grouped by the KEGG pathway of their KEGG reaction, so a group may be only a fragment of its pathway. Arrows are two-way because the pipeline did not curate directions.

1. (1S,2R)-1-C-(indol-3-yl)glycerol 3-phosphate D-glyceraldehyde-3-phosphate-lyase, EC 4.1.2.8, 4.2.1.20
   indole + D-glyceraldehyde 3-phosphate <-> (1S,2R)-1-C-(indol-3-yl)glycerol 3-phosphate(2-)  (intracellular)
   Genes: GYMC52_2181 or MetaCyc_GH52_2156_MONOMER or MetaCyc_GH52_2277_MONOMER or MetaCyc_GH52_2276_MONOMER

Genes: GYMC52_2181, MetaCyc_GH52_2156_MONOMER, MetaCyc_GH52_2277_MONOMER, MetaCyc_GH52_2276_MONOMER